Oxidative Phosphorylation in Escherichia coli str. K-12 substr. MG1655
Subsystem of DHQTi (BioSystemsUM/BioISO), a genome-scale metabolic model of Escherichia coli str. K-12 substr. MG1655. It holds 52 reactions and 99 genes.

1. ATP synthase (four protons for one ATP) (periplasm) (ATPS4rpp), EC 3.6.3.14
   ADP [cytoplasm] + Phosphate [cytoplasm] + 4 H+ [periplasm] <=> ATP [cytoplasm] + 3 H+ [cytoplasm] + H2O [cytoplasm]
   Genes: ((atpF [b3736] and atpE [b3737] and atpB [b3738]) and (atpC [b3731] and atpD [b3732] and atpG [b3733] and atpA [b3734] and atpH [b3735]) and atpI [b3739]) or ((atpF [b3736] and atpE [b3737] and atpB [b3738]) and (atpC [b3731] and atpD [b3732] and atpG [b3733] and atpA [b3734] and atpH [b3735]))

2. gamma-butyrobetainyl-CoA: carnitine CoA transferase (CRNBTCT), EC 2.8.3.21
   gamma-butyrobetainyl-CoA + L-Carnitine <=> L-Carnitinyl-CoA + gamma-butyrobetaine  (cytoplasm)
   Genes: caiB [b0038]

3. carnitine-CoA racemase (CRNCAR), EC 5.1.1
   L-Carnitinyl-CoA <=> D-carnitinyl-CoA  (cytoplasm)
   Genes: caiD [b0036]

4. crotonobetainyl-CoA: carnitine CoA transferase (CRNCBCT), EC 2.8.3.21
   L-Carnitine + crotonobetainyl-CoA <=> L-Carnitinyl-CoA + crotonobetaine  (cytoplasm)
   Genes: caiB [b0038]

5. Carnityl-CoA dehydratse (CRNCDH), EC 4.2.1.149
   L-Carnitinyl-CoA <=> crotonobetainyl-CoA + H2O  (cytoplasm)
   Genes: caiD [b0036]

6. Crotonobetaine-CoA Ligase (CTBTCAL2)
   ATP + Coenzyme A + crotonobetaine => ADP + crotonobetainyl-CoA + Phosphate  (cytoplasm)
   Genes: caiC [b0037]

7. Carnitine-CoA Ligase (CRNCAL2)
   ATP + Coenzyme A + L-Carnitine => ADP + L-Carnitinyl-CoA + Phosphate  (cytoplasm)
   Genes: caiC [b0037]

8. D-Carnitine-CoA Ligase (CRNDCAL2)
   ATP + Coenzyme A + D-Carnitine => ADP + D-carnitinyl-CoA + Phosphate  (cytoplasm)
   Genes: caiC [b0037]

9. cytochrome oxidase bd (ubiquinol-8: 2 protons) (periplasm) (CYTBDpp)
   2 H+ [cytoplasm] + 0.5 O2 [cytoplasm] + Ubiquinol-8 [cytoplasm] => H2O [cytoplasm] + Ubiquinone-8 [cytoplasm] + 2 H+ [periplasm]
   Genes: (appC [b0978] and appB [b0979]) or (cydA [b0733] and cydB [b0734])

10. cytochrome oxidase bo3 (ubiquinol-8: 4 protons) (periplasm) (CYTBO3_4pp)
   4 H+ [cytoplasm] + 0.5 O2 [cytoplasm] + Ubiquinol-8 [cytoplasm] => H2O [cytoplasm] + Ubiquinone-8 [cytoplasm] + 4 H+ [periplasm]
   Genes: cyoD [b0429] and cyoC [b0430] and cyoB [b0431] and cyoA [b0432]

11. formate dehydrogenase (quinone-8) (periplasm) (FDH4pp), EC 1.2.2.1
   2 H+ [cytoplasm] + Ubiquinone-8 [cytoplasm] + Formate [periplasm] => Ubiquinol-8 [cytoplasm] + CO2 [periplasm] + H+ [periplasm]
   Genes: (fdoI [b3892] and fdoH [b3893] and fdoG [b3894]) or (fdnG [b1474] and fdnH [b1475] and fdnI [b1476])

12. glycerol-3-phosphate dehydrogenase (ubiquinone-8) (G3PD5), EC 1.1.99.5
   Glycerol 3-phosphate + Ubiquinone-8 => Dihydroxyacetone phosphate + Ubiquinol-8  (cytoplasm)
   Genes: (glpA [b2241] and glpB [b2242] and glpC [b2243]) or glpD [b3426]

13. Glucose dehydrogenase (ubiquinone-8 as acceptor) (periplasm) (GLCDpp)
   Ubiquinone-8 [cytoplasm] + D-Glucose [periplasm] + H2O [periplasm] => Ubiquinol-8 [cytoplasm] + D-Gluconate [periplasm] + H+ [periplasm]
   Genes: gcd [b0124] or yliI [b0837]

14. hydrogenase (ubiquinone-8: 2 protons) (periplasm) (HYD1pp), EC 1.18.99.1
   2 H+ [cytoplasm] + H2 [cytoplasm] + Ubiquinone-8 [cytoplasm] => Ubiquinol-8 [cytoplasm] + 2 H+ [periplasm]
   Genes: (hyaA [b0972] and hyaB [b0973] and hyaC [b0974]) or (hybC [b2994] and hybB [b2995] and hybA [b2996] and hybO [b2997]) or (hycG [b2719] and hycF [b2720] and hycE [b2721] and hycD [b2722] and hycC [b2723] and hycB [b2724])

15. L-Lactate dehydrogenase (ubiquinone) (L-LACD2), EC 1.1.2.3
   L-Lactate + Ubiquinone-8 => Pyruvate + Ubiquinol-8  (cytoplasm)
   Genes: lldD [b3605] or (ykgE [b0306] and ykgF [b0307] and ykgG [b0308])

16. pyruvate oxidase (POX), EC 1.2.2.2
   H2O + Pyruvate + Ubiquinone-8 => Acetate + CO2 + Ubiquinol-8  (cytoplasm)
   Genes: poxB [b0871]

17. D-lactate dehydrogenase (LDH_D2), EC 1.1.2.4
   D-Lactate + Ubiquinone-8 => Pyruvate + Ubiquinol-8  (cytoplasm)
   Genes: dld [b2133]

18. NADH dehydrogenase (ubiquinone-8 & 3 protons) (periplasm) (NADH16pp), EC 1.6.5.3
   4 H+ [cytoplasm] + Nicotinamide adenine dinucleotide - reduced [cytoplasm] + Ubiquinone-8 [cytoplasm] => Nicotinamide adenine dinucleotide [cytoplasm] + Ubiquinol-8 [cytoplasm] + 3 H+ [periplasm]
   Genes: nuoN [b2276] and nuoM [b2277] and nuoL [b2278] and nuoK [b2279] and nuoJ [b2280] and nuoI [b2281] and nuoH [b2282] and nuoG [b2283] and nuoF [b2284] and nuoE [b2285] and nuoC [b2286] and nuoB [b2287] and nuoA [b2288]

19. NADH dehydrogenase (ubiquinone-8 ) (NADH5), EC 1.6.5.3
   H+ + Nicotinamide adenine dinucleotide - reduced + Ubiquinone-8 => Nicotinamide adenine dinucleotide + Ubiquinol-8  (cytoplasm)
   Genes: ndh [b1109]

20. NADPH Quinone Reductase (Ubiquinone-8) (NADPHQR2), EC 1.6.99.6
   H+ + Nicotinamide adenine dinucleotide phosphate - reduced + Ubiquinone-8 => Nicotinamide adenine dinucleotide phosphate + Ubiquinol-8  (cytoplasm)
   Genes: mdaB [b3028]

21. NAD transhydrogenase (NADTRHD), EC 1.6.1.1, 1.6.1.2, 1.6.1.3
   Nicotinamide adenine dinucleotide + Nicotinamide adenine dinucleotide phosphate - reduced => Nicotinamide adenine dinucleotide - reduced + Nicotinamide adenine dinucleotide phosphate  (cytoplasm)
   Genes: sthA [b3962] or (pntB [b1602] and pntA [b1603])

22. Nitrate reductase (Ubiquinol-8) (periplasm) (NO3R1pp), EC 1.7.99.4
   2 H+ [cytoplasm] + Nitrate [cytoplasm] + Ubiquinol-8 [cytoplasm] => H2O [cytoplasm] + Nitrite [cytoplasm] + Ubiquinone-8 [cytoplasm] + 2 H+ [periplasm]
   Genes: (narV [b1465] and narW [b1466] and narY [b1467] and narZ [b1468]) or (narG [b1224] and narH [b1225] and narJ [b1226] and narI [b1227])

23. nitrite Reductase (NADH) (NTRIR2x), EC 1.7.1.15, 1.7.1.4
   5 H+ + 3 Nicotinamide adenine dinucleotide - reduced + Nitrite => 2 H2O + 3 Nicotinamide adenine dinucleotide + Ammonium  (cytoplasm)
   Genes: nirB [b3365] and nirD [b3366]

24. polyphosphate kinase (PPK2r), EC 2.7.4.1
   ATP + Diphosphate <=> ADP + Inorganic triphosphate  (cytoplasm)
   Genes: ppk [b2501]

25. polyphosphate kinase (PPKr), EC 2.7.4.1
   ATP + Phosphate <=> ADP + Diphosphate  (cytoplasm)
   Genes: ppk [b2501]

26. quinol monooxygenase (Ubiquinol-8) (QMO2)
   2 O2 + Ubiquinol-8 => 2 H+ + 2 Superoxide anion + Ubiquinone-8  (cytoplasm)
   Genes: ygiN [b3029]

27. succinate dehydrogenase (irreversible) (SUCDi), EC 1.3.99.1
   Ubiquinone-8 + Succinate => Fumarate + Ubiquinol-8  (cytoplasm)
   Genes: sdhC [b0721] and sdhD [b0722] and sdhA [b0723] and sdhB [b0724]

28. NAD(P) transhydrogenase (periplasm) (THD2pp), EC 1.6.1.1
   Nicotinamide adenine dinucleotide - reduced [cytoplasm] + Nicotinamide adenine dinucleotide phosphate [cytoplasm] + 2 H+ [periplasm] => 2 H+ [cytoplasm] + Nicotinamide adenine dinucleotide [cytoplasm] + Nicotinamide adenine dinucleotide phosphate - reduced [cytoplasm]
   Genes: pntB [b1602] and pntA [b1603]

29. thioredoxin reductase (NADPH) (TRDR), EC 1.8.1.9
   H+ + Nicotinamide adenine dinucleotide phosphate - reduced + Oxidized thioredoxin => Nicotinamide adenine dinucleotide phosphate + Reduced thioredoxin  (cytoplasm)
   Genes: (trxA [b3781] and trxB [b0888]) or (trxB [b0888] and trxC [b2582])

30. cytochrome oxidase bd (menaquinol-8: 2 protons) (periplasm) (CYTBD2pp)
   2 H+ [cytoplasm] + Menaquinol 8 [cytoplasm] + 0.5 O2 [cytoplasm] => H2O [cytoplasm] + Menaquinone 8 [cytoplasm] + 2 H+ [periplasm]
   Genes: appC [b0978] and appB [b0979]

31. Formate Dehydrogenase (menaquinone-8) (periplasm) (FDH5pp), EC 1.2.2.1
   2 H+ [cytoplasm] + Menaquinone 8 [cytoplasm] + Formate [periplasm] => Menaquinol 8 [cytoplasm] + CO2 [periplasm] + H+ [periplasm]
   Genes: (fdnG [b1474] and fdnH [b1475] and fdnI [b1476]) or (fdoI [b3892] and fdoH [b3893] and fdoG [b3894])

32. Dimethyl sulfoxide reductase (Menaquinol 8) (DMSOR1)
   Dimethyl sulfoxide + Menaquinol 8 => Dimethyl sulfide + H2O + Menaquinone 8  (cytoplasm)
   Genes: (ynfE [b1587] and ynfF [b1588] and ynfG [b1589] and ynfH [b1590]) or (dmsA [b0894] and dmsB [b0895] and dmsC [b0896])

33. glycerol-3-phosphate dehydrogenase (menaquinone-8) (G3PD6), EC 1.1.99.5
   Glycerol 3-phosphate + Menaquinone 8 => Dihydroxyacetone phosphate + Menaquinol 8  (cytoplasm)
   Genes: glpA [b2241] and glpB [b2242] and glpC [b2243]

34. Dimethyl sulfoxide reductase (Menaquinol 8) (periplasm) (DMSOR1pp)
   Menaquinol 8 [cytoplasm] + Dimethyl sulfoxide [periplasm] => Menaquinone 8 [cytoplasm] + Dimethyl sulfide [periplasm] + H2O [periplasm]
   Genes: torZ [b1872] and torY [b1873]

35. Hydrogenase (menaquinone8: 2 protons) (periplasm) (HYD2pp), EC 1.18.99.1
   2 H+ [cytoplasm] + H2 [cytoplasm] + Menaquinone 8 [cytoplasm] => Menaquinol 8 [cytoplasm] + 2 H+ [periplasm]
   Genes: (hyaA [b0972] and hyaB [b0973] and hyaC [b0974]) or (hybC [b2994] and hybB [b2995] and hybA [b2996] and hybO [b2997])

36. Nitrate reductase (Menaquinol-8) (periplasm) (NO3R2pp)
   2 H+ [cytoplasm] + Menaquinol 8 [cytoplasm] + Nitrate [cytoplasm] => H2O [cytoplasm] + Menaquinone 8 [cytoplasm] + Nitrite [cytoplasm] + 2 H+ [periplasm]
   Genes: (narV [b1465] and narW [b1466] and narY [b1467] and narZ [b1468]) or (narG [b1224] and narH [b1225] and narJ [b1226] and narI [b1227])

37. L-Lactate dehydrogenase (menaquinone) (L-LACD3), EC 1.1.2.3
   L-Lactate + Menaquinone 8 => Menaquinol 8 + Pyruvate  (cytoplasm)
   Genes: lldD [b3605] or (ykgE [b0306] and ykgF [b0307] and ykgG [b0308])

38. quinol monooxygenase (menaquinol 8) (QMO3)
   Menaquinol 8 + 2 O2 => 2 H+ + Menaquinone 8 + 2 Superoxide anion  (cytoplasm)
   Genes: ygiN [b3029]

39. NADH dehydrogenase (menaquinone-8 & 0 protons) (NADH10), EC 1.6.5.3
   H+ + Menaquinone 8 + Nicotinamide adenine dinucleotide - reduced => Menaquinol 8 + Nicotinamide adenine dinucleotide  (cytoplasm)
   Genes: ndh [b1109]

40. Trimethylamine N-oxide reductase (menaquinol 8) (TMAOR1)
   H+ + Menaquinol 8 + Trimethylamine N-oxide => H2O + Menaquinone 8 + trimethylamine  (cytoplasm)
   Genes: (dmsA [b0894] and dmsB [b0895] and dmsC [b0896]) or (ynfE [b1587] and ynfF [b1588] and ynfG [b1589] and ynfH [b1590])

41. NADH dehydrogenase (menaquinone-8 & 3 protons) (periplasm) (NADH17pp), EC 1.6.5.3
   4 H+ [cytoplasm] + Menaquinone 8 [cytoplasm] + Nicotinamide adenine dinucleotide - reduced [cytoplasm] => Menaquinol 8 [cytoplasm] + Nicotinamide adenine dinucleotide [cytoplasm] + 3 H+ [periplasm]
   Genes: nuoN [b2276] and nuoM [b2277] and nuoL [b2278] and nuoK [b2279] and nuoJ [b2280] and nuoI [b2281] and nuoH [b2282] and nuoG [b2283] and nuoF [b2284] and nuoE [b2285] and nuoC [b2286] and nuoB [b2287] and nuoA [b2288]

42. Trimethylamine N-oxide reductase (menaquinol 8) (periplasm) (TMAOR1pp)
   Menaquinol 8 [cytoplasm] + H+ [periplasm] + Trimethylamine N-oxide [periplasm] => Menaquinone 8 [cytoplasm] + H2O [periplasm] + trimethylamine [periplasm]
   Genes: (torC [b0996] and torA [b0997]) or (torZ [b1872] and torY [b1873])

43. NADPH Quinone Reductase (Menaquinone-8) (NADPHQR3), EC 1.6.99.6
   H+ + Menaquinone 8 + Nicotinamide adenine dinucleotide phosphate - reduced => Menaquinol 8 + Nicotinamide adenine dinucleotide phosphate  (cytoplasm)
   Genes: mdaB [b3028]

44. Dimethyl sulfoxide reductase (Demethylmenaquinol 8) (DMSOR2)
   2-Demethylmenaquinol 8 + Dimethyl sulfoxide => 2-Demethylmenaquinone 8 + Dimethyl sulfide + H2O  (cytoplasm)
   Genes: dmsA [b0894] and dmsB [b0895] and dmsC [b0896]

45. glycerol-3-phosphate dehydrogenase (demethylmenaquinone-8) (G3PD7), EC 1.1.99.5
   2-Demethylmenaquinone 8 + Glycerol 3-phosphate => 2-Demethylmenaquinol 8 + Dihydroxyacetone phosphate  (cytoplasm)
   Genes: glpA [b2241] and glpB [b2242] and glpC [b2243]

46. Dimethyl sulfoxide reductase (Demethylmenaquinol 8) (periplasm) (DMSOR2pp)
   2-Demethylmenaquinol 8 [cytoplasm] + Dimethyl sulfoxide [periplasm] => 2-Demethylmenaquinone 8 [cytoplasm] + Dimethyl sulfide [periplasm] + H2O [periplasm]
   Genes: torZ [b1872] and torY [b1873]

47. Hydrogenase (Demethylmenaquinone-8: 2 protons) (periplasm) (HYD3pp), EC 1.18.99.1
   2-Demethylmenaquinone 8 [cytoplasm] + 2 H+ [cytoplasm] + H2 [cytoplasm] => 2-Demethylmenaquinol 8 [cytoplasm] + 2 H+ [periplasm]
   Genes: (hyaA [b0972] and hyaB [b0973] and hyaC [b0974]) or (hybC [b2994] and hybB [b2995] and hybA [b2996] and hybO [b2997])

48. Trimethylamine N-oxide reductase (demethylmenaquinol 8) (TMAOR2)
   2-Demethylmenaquinol 8 + H+ + Trimethylamine N-oxide => 2-Demethylmenaquinone 8 + H2O + trimethylamine  (cytoplasm)
   Genes: dmsA [b0894] and dmsB [b0895] and dmsC [b0896]

49. NADH dehydrogenase (demethylmenaquinone-8 & 3 protons) (periplasm) (NADH18pp), EC 1.6.5.3
   2-Demethylmenaquinone 8 [cytoplasm] + 4 H+ [cytoplasm] + Nicotinamide adenine dinucleotide - reduced [cytoplasm] => 2-Demethylmenaquinol 8 [cytoplasm] + Nicotinamide adenine dinucleotide [cytoplasm] + 3 H+ [periplasm]
   Genes: nuoN [b2276] and nuoM [b2277] and nuoL [b2278] and nuoK [b2279] and nuoJ [b2280] and nuoI [b2281] and nuoH [b2282] and nuoG [b2283] and nuoF [b2284] and nuoE [b2285] and nuoC [b2286] and nuoB [b2287] and nuoA [b2288]

50. Trimethylamine N-oxide reductase (demethylmenaquinol 8) (periplasm) (TMAOR2pp)
   2-Demethylmenaquinol 8 [cytoplasm] + H+ [periplasm] + Trimethylamine N-oxide [periplasm] => 2-Demethylmenaquinone 8 [cytoplasm] + H2O [periplasm] + trimethylamine [periplasm]
   Genes: (torC [b0996] and torA [b0997]) or (torZ [b1872] and torY [b1873])

51. NADH dehydrogenase (demethylmenaquinone-8 & 0 protons) (NADH9), EC 1.6.5.3
   2-Demethylmenaquinone 8 + H+ + Nicotinamide adenine dinucleotide - reduced => 2-Demethylmenaquinol 8 + Nicotinamide adenine dinucleotide  (cytoplasm)
   Genes: ndh [b1109]

52. NADPH Quinone Reductase (2-Demethylmenaquinone-8) (NADPHQR4), EC 1.6.99.6
   2-Demethylmenaquinone 8 + H+ + Nicotinamide adenine dinucleotide phosphate - reduced => 2-Demethylmenaquinol 8 + Nicotinamide adenine dinucleotide phosphate  (cytoplasm)
   Genes: mdaB [b3028]